One subsystem of 1260222.3 (emmamglass/PATHGENN), a genome-scale metabolic model of Chlamydia trachomatis IU824: 48 reactions and 26 genes.
The model file names no subsystems; reactions are grouped by the subsystem or pathway that their identifiers have in BiGG, VMH, KEGG or MetaCyc, so a group may be only a fragment of its pathway.
Gene identifiers with a prefix, such as ctrd:SOTOND1_00886, appear to be sequence matches in KEGG and can belong to other species.

1. 2'-Deoxyguanosine 5'-diphosphate:oxidized-thioredoxin, EC 1.17.4.1
   GDP + trdrd <=> H2O + dGDP + trdox  (cytosol)
   Genes: ctrd:SOTOND1_00886 or ctrd:SOTOND1_00887

2. Dgmp Phosphotransferase, EC 2.7.4.12, 2.7.4.8
   ATP + dGMP + H+ <=> ADP + dGDP  (cytosol)
   Genes: ctrd:SOTOND1_00032

3. dATP:pyruvate O2-phosphotransferase, EC 2.7.1.40
   Phosphoenolpyruvate + H+ + dGDP <=> dGTP + Pyruvate  (cytosol)
   Genes: ctrd:SOTOND1_00350

4. GTP:pyruvate 2-O-phosphotransferase, EC 2.7.1.40
   GDP + Phosphoenolpyruvate + H+ <=> Pyruvate + GTP  (cytosol)
   Genes: ctrd:SOTOND1_00350

5. dATP:pyruvate 2-O-phosphotransferase, EC 2.7.1.40
   Phosphoenolpyruvate + H+ + dADP <=> dATP + Pyruvate  (cytosol)
   Genes: ctrd:SOTOND1_00350

6. Dadp Phosphotransferase, EC 2.7.4.6
   ATP + dADP <=> ADP + dATP  (cytosol)
   Genes: cra:CTO_0548

7. Dgdp Phosphotransferase, EC 2.7.4.6
   ATP + dGDP <=> ADP + dGTP  (cytosol)
   Genes: cra:CTO_0548

8. 2'-Deoxyguanosine 5'-triphosphate diphosphohydrolase, EC 3.6.1.-, 3.6.1.19
   H2O + dGTP => PPi + 2 H+ + dGMP  (cytosol)
   Genes: ctr:CT_606

9. 2'-Deoxyguanosine 5'-monophosphate phosphohydrolase, EC 3.1.3.5
   H2O + dGMP => Deoxyguanosine + Phosphate  (cytosol)
   Genes: ctr:CT_218 or ibu:IB211_02952c

10. 2'-Deoxyadenosine 5'-diphosphate:oxidized-thioredoxin, EC 1.17.4.1
   ADP + trdrd <=> dADP + H2O + trdox  (cytosol)
   Genes: ctrd:SOTOND1_00886 or ctrd:SOTOND1_00887

11. Atp:Damp Phosphotransferase, EC 2.7.4.11, 2.7.4.3
   ATP + H+ + dAMP <=> ADP + dADP  (cytosol)
   Genes: ctr:CT_128

12. 5'-Nucleotidase, EC 3.1.3.5
   H2O + AMP => Adenosine + Phosphate  (cytosol)
   Genes: ctr:CT_218 or ibu:IB211_02952c

13. 2'-Deoxyadenosine 5'-monophosphate phosphohydrolase, EC 3.1.3.5
   dAMP + H2O => Deoxyadenosine + Phosphate  (cytosol)
   Genes: ctr:CT_218 or ibu:IB211_02952c

14. Amp Phosphoribohydrolase, EC 3.2.2.4
   H2O + AMP <=> alpha-D-Ribose 5-phosphate + Adenine  (cytosol)
   Genes: ctrd:SOTOND1_00805

15. ADENPRIBOSYLTRAN-RXN, EC 2.4.2.7, 2.4.2.8
   PRPP + Adenine => PPi + AMP + H+  (cytosol)
   Genes: syf:Synpcc7942_2454

16. Diphosphate 5-Phospho-Alpha-D-Ribosyltransferase, EC 2.4.2.22, 2.4.2.7, 2.4.2.8
   PRPP + Guanine => PPi + H+ + GMP  (cytosol)
   Genes: syf:Synpcc7942_2454

17. Guanylate Kinase, EC 2.7.4.8
   GMP + ATP + H+ <=> GDP + ADP  (cytosol)
   Genes: ctrd:SOTOND1_00032

18. 5'-AMP nucleotidase, EC 3.1.3.5
   H2O + GMP <=> Guanosine + Phosphate  (cytosol)
   Genes: ctr:CT_218 or ibu:IB211_02952c

19. 1-(5'-Phosphoribosyl)-5-Amino-4-Imidazolecarboxamide:Pyrophosphate Phosphoribosyltransferase, EC 2.4.2.7
   5-Amino-4-imidazolecarboxyamide + PRPP => AICAR + PPi + H+  (cytosol)
   Genes: syf:Synpcc7942_2454

20. 2',3'-Cyclic GMP 3'-nucleotidohydrolase, EC 3.1.4.16
   2',3'-Cyclic GMP + H2O <=> Gp + H+  (cytosol)
   Genes: ibu:IB211_02952c

21. 3'-nucleotidase (GMP), EC 3.1.3.6
   H2O + Gp => Phosphate + Guanosine  (cytosol)
   Genes: ibu:IB211_02952c

22. 2',3'-Cyclic AMP 3'-nucleotidohydrolase, EC 3.1.4.16
   2',3'-Cyclic AMP + H2O <=> 3'-AMP + H+  (cytosol)
   Genes: ibu:IB211_02952c

23. 3'-Adenosine monophosphate phosphohydrolase, EC 3.1.3.6
   H2O + 3'-AMP => Phosphate + Adenosine  (cytosol)
   Genes: ibu:IB211_02952c

24. Adenylate Cyclase, Nucleus, EC 4.6.1.1
   ATP => cAMP + PPi + H+  (cytosol)
   Genes: aba:Acid345_2395 or lep:Lepto7376_4199 or beba:BWI17_07395

25. Adenosine 3',5'-Phosphate 5'-Nucleotidohydrolase, Nucleus, EC 3.1.4.17, 3.1.4.53
   H2O + cAMP => AMP + H+  (cytosol)
   Genes: nkr:NKOR_07650 or sbz:A464_3214

26. Guanylate Cyclase, Nucleus, EC 4.6.1.1, 4.6.1.2
   GTP => cGMP + PPi + H+  (cytosol)
   Genes: aba:Acid345_2395 or lep:Lepto7376_4199 or beba:BWI17_07395

27. 3.6.4.9-RXN, EC 3.6.1.15, 3.6.1.3, 3.6.1.5
   H2O + ATP => ADP + Phosphate + H+  (cytosol)
   Genes: sca:SCA_1585 or pca:Pcar_1432

28. Sulfate Adenylyltransferase, EC 2.7.7.4
   APS + PPi => Sulfate + ATP  (cytosol)
   Genes: nmv:NITMOv2_0338 or rpe:RPE_1761 or mes:Meso_0834 or ssam:E3D00_04020

29. Adenylylsulfate Kinase, EC 2.7.1.25
   ATP + APS <=> 3-phosphoadenylylsulfate + ADP + H+  (cytosol)
   Genes: nmv:NITMOv2_0338 or rpe:RPE_1761 or mes:Meso_0834 or ssam:E3D00_04020

30. Adenylokinase, EC 2.7.4.3
   ATP + AMP + H+ <=> 2 ADP  (cytosol)
   Genes: ctr:CT_128

31. APS:ATP adenylyltransferase, EC 2.7.7.53
   ATP + APS => AppppA + Sulfate + H+  (cytosol)
   Genes: pfi:PFC_04760

32. P1,P4-Bis(5'-Adenosyl)-Tetraphosphate Adenylohydrolase, EC 3.6.1.17, 3.6.1.61
   H2O + AppppA <=> ATP + AMP + H+  (cytosol)
   Genes: wch:wcw_1373

33. ADP:ATP adenylyltransferase, EC 2.7.7.53
   ATP + ADP => Phosphate + H+ + AppppA  (cytosol)
   Genes: pfi:PFC_04760

34. ATP:IDP phosphotransferase, EC 2.7.4.6
   ATP + IDP <=> ADP + ITP  (cytosol)
   Genes: cra:CTO_0548

35. Inosine 5'-triphosphate pyrophosphohydrolase, EC 3.6.1.-, 3.6.1.19, 3.6.1.8
   H2O + ITP => PPi + 2 H+ + IMP  (cytosol)
   Genes: pca:Pcar_1432 or ctr:CT_606

36. IMP dehydrogenase, EC 1.1.1.205
   IMP + H2O + NAD <=> XMP + NADH + H+  (cytosol)
   Genes: tth:TT_C0064

37. Xanthosine 5'-Phosphate Phosphohydrolase, EC 3.1.3.5
   H2O + XMP => Xanthosine + Phosphate  (cytosol)
   Genes: ctr:CT_218 or ibu:IB211_02952c

38. 5'-AMP nucleotidase, EC 3.1.3.5, 3.1.3.99
   H2O + IMP <=> Inosine + Phosphate  (cytosol)
   Genes: ctr:CT_218 or ibu:IB211_02952c

39. ATP:ADP phosphatransferase
   =>
   Genes: cra:CTO_0548 Closed in the default model.

40. Gdp Phosphotransferase, EC 2.7.4.6
   ATP + GDP <=> ADP + GTP  (cytosol)
   Genes: cra:CTO_0548

41. Atp:Didp Phosphotransferase, EC 2.7.4.6
   dIDP + ATP <=> dITP + ADP  (cytosol)
   Genes: cra:CTO_0548

42. 2'-Deoxyinosine-5'-triphosphate pyrophosphohydrolase, EC 3.6.1.-, 3.6.1.19
   H2O + dITP => dIMP + PPi + 2 H+  (cytosol)
   Genes: ctr:CT_606

43. P1,P4-Bis(5'-nucleosyl)-tetraphosphate nucleotidohydrolase, EC 3.6.1.17
   XppppX + H2O => XTP + H+ + XMP  (cytosol)
   Genes: wch:wcw_1373

44. XTP pyrophosphohydrolase, EC 3.6.1.-, 3.6.1.19, 3.6.1.66
   XTP + H2O => PPi + 2 H+ + XMP  (cytosol)
   Genes: ctr:CT_606

45. Bis(5'-Nucleosyl)-Tetraphosphatase (Asymmetrical), EC 3.6.1.17
   GppppG + H2O => GTP + H+ + GMP  (cytosol)
   Genes: wch:wcw_1373

46. GTP diphosphohydrolase (diphosphate-forming), EC 3.6.1.19, 3.6.1.8
   H2O + GTP => PPi + 2 H+ + GMP  (cytosol)
   Genes: pca:Pcar_1432 or ctr:CT_606

47. ATP Pyrophosphatase, EC 3.6.1.8
   H2O + ATP => PPi + AMP + 2 H+  (cytosol)
   Genes: pca:Pcar_1432

48. Guanosine-5'-Triphosphate,3'-Diphosphate Pyrophosphatase, EC 3.6.1.11, 3.6.1.40
   Guanosine 5'-triphosphate,3'-diphosphate + H2O => Guanosine 3',5'-bis(diphosphate) + Phosphate + H+  (cytosol)
   Genes: tcm:HL41_06670

Subsystem: Purine metabolism